b2276_del (aarthi31/MetQuest-OLD): Glycerophospholipid metabolism (part 1 of 2)
Organism: Escherichia coli str. K-12 substr. MG1655
227 reactions and 22 genes.
The model file names no subsystems; reactions are grouped by the subsystem or pathway that their identifiers have in BiGG, VMH, KEGG or MetaCyc, so a group may be only a fragment of its pathway.

reaction | equation | compartment | EC | gene rule | PMID
ALPATE160pp: apolipoprotein N acyltransferase phosphatidylethanolamine periplasm | applipoprotein + phosphatidylethanolamine dihexadecanoyl n C160 -> 2 Acyl sn glycero 3 phosphoethanolamine n C160 + lipoprotein | periplasm | - | lnt and lpp | -
ALR4x: aldose reductase acetol | Acetol + H + Nicotinamide adenine dinucleotide reduced -> R Propane 1 2 diol + NAD+ | cytosol | - | gldA | -
GPDDA1: Glycerophosphodiester phosphodiesterase Glycerophosphocholine | sn Glycero 3 phosphocholine + H2O -> Choline + Glycerol 3 phosphate + H | cytosol | 3.1.4.2, 3.1.4.46 | ugpQ | -
G3PAT120: glycerol 3 phosphate acyltransferase C120 | Dodecanoyl ACP n C120ACP + Glycerol 3 phosphate -> 1 dodecanoyl sn glycerol 3 phosphate + acyl carrier protein | cytosol | 2.3.1.15 | plsB | -
AGPAT120: 1 tetradecanoyl sn glycerol 3 phosphate O acyltransferase n C120 | 1 dodecanoyl sn glycerol 3 phosphate + Dodecanoyl ACP n C120ACP -> acyl carrier protein + 1 2 didodecanoyl sn glycerol 3 phosphate | cytosol | 2.3.1.51 | plsC | -
DASYN120: CDP diacylglycerol synthetase n C120 | CTP + H + 1 2 didodecanoyl sn glycerol 3 phosphate -> CDP 1 2 didodecanoylglycerol + Diphosphate | cytosol | 2.7.7.41 | cdsA | -
CDAPPA120: CDP Diacylglycerol pyrophostatase n C120 | CDP 1 2 didodecanoylglycerol + H2O -> CMP + 2 H + 1 2 didodecanoyl sn glycerol 3 phosphate | cytosol | 3.6.1.26 | cdh | -
PAPA120: Phosphatidate phosphatase n C120 | H2O + 1 2 didodecanoyl sn glycerol 3 phosphate -> 1 2 Diacyl sn glycerol didodecanoyl n C120 + Phosphate | cytosol | - | pgpB | -
DAGK120: diacylglycerol kinase n C120 | 1 2 Diacyl sn glycerol didodecanoyl n C120 + ATP -> ADP + H + 1 2 didodecanoyl sn glycerol 3 phosphate | cytosol | - | dgkA | -
PGSA120: Phosphatidylglycerol synthase n C120 | CDP 1 2 didodecanoylglycerol + Glycerol 3 phosphate -> CMP + H + Phosphatidylglycerophosphate didodecanoyl n C120 | cytosol | 2.7.8.5 | pgsA | -
PGPP120: phosphatidylglycerol phosphate phosphatase n C140 | H2O + Phosphatidylglycerophosphate didodecanoyl n C120 -> Phosphatidylglycerol didodecanoyl n C120 + Phosphate | cytosol | 3.1.3.27 | pgpA or pgpB | -
LPLIPAL2ATE120: Lysophospholipase L2 acyltransferase 2 acyl glycerophosphoethanolamine n C120 | 2 Acyl sn glycero 3 phosphoethanolamine n C120 + Phosphatidylglycerol didodecanoyl n C120 -> acyl phosphatidylglycerol n C120 + sn Glycero 3 phosphoethanolamine | cytosol | - | pldB | -
GPDDA2: Glycerophosphodiester phosphodiesterase Glycerophosphoethanolamine | sn Glycero 3 phosphoethanolamine + H2O -> Ethanolamine + Glycerol 3 phosphate + H | cytosol | 3.1.4.2, 3.1.4.46 | ugpQ | -
G3PAT140: glycerol 3 phosphate acyltransferase C140 | Glycerol 3 phosphate + Myristoyl ACP n C140ACP -> 1 tetradecanoyl sn glycerol 3 phosphate + acyl carrier protein | cytosol | 2.3.1.15 | plsB | -
AGPAT140: 1 tetradecanoyl sn glycerol 3 phosphate O acyltransferase n C140 | 1 tetradecanoyl sn glycerol 3 phosphate + Myristoyl ACP n C140ACP -> acyl carrier protein + 1 2 ditetradecanoyl sn glycerol 3 phosphate | cytosol | 2.3.1.51 | plsC | -
DASYN140: CDP diacylglycerol synthetase n C140 | CTP + H + 1 2 ditetradecanoyl sn glycerol 3 phosphate -> CDP 1 2 ditetradecanoylglycerol + Diphosphate | cytosol | 2.7.7.41 | cdsA | -
CDAPPA140: CDP Diacylglycerol pyrophostatase n C140 | CDP 1 2 ditetradecanoylglycerol + H2O -> CMP + 2 H + 1 2 ditetradecanoyl sn glycerol 3 phosphate | cytosol | 3.6.1.26 | cdh | -
PAPA140: Phosphatidate phosphatase n C140 | H2O + 1 2 ditetradecanoyl sn glycerol 3 phosphate -> 1 2 Diacyl sn glycerol ditetradecanoyl n C140 + Phosphate | cytosol | - | pgpB | -
DAGK140: diacylglycerol kinase n C140 | 1 2 Diacyl sn glycerol ditetradecanoyl n C140 + ATP -> ADP + H + 1 2 ditetradecanoyl sn glycerol 3 phosphate | cytosol | - | dgkA | -
PGSA140: Phosphatidylglycerol synthase n C140 | CDP 1 2 ditetradecanoylglycerol + Glycerol 3 phosphate -> CMP + H + Phosphatidylglycerophosphate ditetradecanoyl n C140 | cytosol | - | pgsA | -
PGPP140: phosphatidylglycerol phosphate phosphatase n C140 | H2O + Phosphatidylglycerophosphate ditetradecanoyl n C140 -> Phosphatidylglycerol ditetradecanoyl n C140 + Phosphate | cytosol | - | pgpA or pgpB | -
LPLIPAL2ATE140: Lysophospholipase L2 acyltransferase 2 acyl glycerophosphoethanolamine n C140 | 2 Acyl sn glycero 3 phosphoethanolamine n C140 + Phosphatidylglycerol ditetradecanoyl n C140 -> acyl phosphatidylglycerol n C140 + sn Glycero 3 phosphoethanolamine | cytosol | - | pldB | -
LPLIPAL2ATG140: Lysophospholipase L2 acyltransferase 2 acyl glycerophosphoglycerol n C140 | 2 Acyl sn glycero 3 phosphoglycerol n C140 + Phosphatidylglycerol ditetradecanoyl n C140 -> acyl phosphatidylglycerol n C140 + Glycerophosphoglycerol | cytosol | - | pldB | -
GPDDA4: Glycerophosphodiester phosphodiesterase Glycerophosphoglycerol | Glycerophosphoglycerol + H2O -> Glycerol 3 phosphate + Glycerol + H | cytosol | 3.1.4.46 | ugpQ | -
G3PAT141: glycerol 3 phosphate acyltransferase C141 | Glycerol 3 phosphate + cis tetradec 7 enoyl acyl carrier protein n C141 -> 1 tetradec 7 enoyl sn glycerol 3 phosphate + acyl carrier protein | cytosol | 2.3.1.15 | plsB | -
AGPAT141: 1 tetradec 7 enoyl sn glycerol 3 phosphate O acyltransferase n C141 | 1 tetradec 7 enoyl sn glycerol 3 phosphate + cis tetradec 7 enoyl acyl carrier protein n C141 -> acyl carrier protein + 1 2 ditetradec 7 enoyl sn glycerol 3 phosphate | cytosol | 2.3.1.51 | plsC | -
DASYN141: CDP diacylglycerol synthetase n C141 | CTP + H + 1 2 ditetradec 7 enoyl sn glycerol 3 phosphate -> CDP 1 2 ditetradec 7 enoylglycerol + Diphosphate | cytosol | 2.7.7.41 | cdsA | -
CDAPPA141: CDP Diacylglycerol pyrophostatase n C141 | CDP 1 2 ditetradec 7 enoylglycerol + H2O -> CMP + 2 H + 1 2 ditetradec 7 enoyl sn glycerol 3 phosphate | cytosol | 3.6.1.26 | cdh | -
PAPA141: Phosphatidate phosphatase n C141 | H2O + 1 2 ditetradec 7 enoyl sn glycerol 3 phosphate -> 1 2 Diacyl sn glycerol ditetradec 7 enoyl n C141 + Phosphate | cytosol | - | pgpB | -
DAGK141: diacylglycerol kinase n C141 | 1 2 Diacyl sn glycerol ditetradec 7 enoyl n C141 + ATP -> ADP + H + 1 2 ditetradec 7 enoyl sn glycerol 3 phosphate | cytosol | - | dgkA | -
PGSA141: Phosphatidylglycerol synthase n C141 | CDP 1 2 ditetradec 7 enoylglycerol + Glycerol 3 phosphate -> CMP + H + Phosphatidylglycerophosphate ditetradec 7 enoyl n C141 | cytosol | - | pgsA | -
PGPP141: phosphatidylglycerol phosphate phosphatase n C141 | H2O + Phosphatidylglycerophosphate ditetradec 7 enoyl n C141 -> Phosphatidylglycerol ditetradec 7 enoyl n C141 + Phosphate | cytosol | - | pgpA or pgpB | -
LPLIPAL2ATE141: Lysophospholipase L2 acyltransferase 2 acyl glycerophosphoethanolamine n C141 | 2 Acyl sn glycero 3 phosphoethanolamine n C141 + Phosphatidylglycerol ditetradec 7 enoyl n C141 -> acyl phosphatidylglycerol n C141 + sn Glycero 3 phosphoethanolamine | cytosol | - | pldB | -
LPLIPAL2ATG141: Lysophospholipase L2 acyltransferase 2 acyl glycerophosphoglycerol n C141 | 2 Acyl sn glycero 3 phosphoglycerol n C141 + Phosphatidylglycerol ditetradec 7 enoyl n C141 -> acyl phosphatidylglycerol n C141 + Glycerophosphoglycerol | cytosol | - | pldB | -
PSSA141: Phosphatidylserine syntase n C141 | CDP 1 2 ditetradec 7 enoylglycerol + L Serine -> CMP + H + phosphatidylserine ditetradec 7 enoyl n C141 | cytosol | - | pssA | -
PSD141: Phosphatidylserine decarboxylase n C141 | H + phosphatidylserine ditetradec 7 enoyl n C141 -> CO2 + phosphatidylethanolamine ditetradec 7 enoyl n C141 | cytosol | - | psd | -
G3PAT160: glycerol 3 phosphate acyltransferase C160 | Glycerol 3 phosphate + Palmitoyl ACP n C160ACP -> 1 hexadecanoyl sn glycerol 3 phosphate + acyl carrier protein | cytosol | 2.3.1.15 | plsB | -
AGPAT160: 1 hexadecanoyl sn glycerol 3 phosphate O acyltransferase n C160 | 1 hexadecanoyl sn glycerol 3 phosphate + Palmitoyl ACP n C160ACP -> acyl carrier protein + 1 2 dihexadecanoyl sn glycerol 3 phosphate | cytosol | 2.3.1.51 | plsC | -
DASYN160: CDP diacylglycerol synthetase n C160 | CTP + H + 1 2 dihexadecanoyl sn glycerol 3 phosphate -> CDP 1 2 dihexadecanoylglycerol + Diphosphate | cytosol | 2.7.7.41 | cdsA | -
CDAPPA160: CDP Diacylglycerol pyrophostatase n C160 | CDP 1 2 dihexadecanoylglycerol + H2O -> CMP + 2 H + 1 2 dihexadecanoyl sn glycerol 3 phosphate | cytosol | 3.6.1.26 | cdh | -
PAPA160: Phosphatidate phosphatase n C160 | H2O + 1 2 dihexadecanoyl sn glycerol 3 phosphate -> 1 2 Diacyl sn glycerol dihexadecanoyl n C160 + Phosphate | cytosol | 3.1.3.4 | pgpB | -
DAGK160: diacylglycerol kinase n C160 | 1 2 Diacyl sn glycerol dihexadecanoyl n C160 + ATP -> ADP + H + 1 2 dihexadecanoyl sn glycerol 3 phosphate | cytosol | 2.7.1.107 | dgkA | -
PGSA160: Phosphatidylglycerol synthase n C160 | CDP 1 2 dihexadecanoylglycerol + Glycerol 3 phosphate -> CMP + H + Phosphatidylglycerophosphate dihexadecanoyl n C160 | cytosol | 2.7.8.5 | pgsA | -
PGPP160: phosphatidylglycerol phosphate phosphatase n C160 | H2O + Phosphatidylglycerophosphate dihexadecanoyl n C160 -> Phosphatidylglycerol dihexadecanoyl n C160 + Phosphate | cytosol | 3.1.3.27 | pgpA or pgpB | -
LPLIPAL2ATE160: Lysophospholipase L2 acyltransferase 2 acyl glycerophosphoethanolamine n C160 | 2 Acyl sn glycero 3 phosphoethanolamine n C160 + Phosphatidylglycerol dihexadecanoyl n C160 -> acyl phosphatidylglycerol n C160 + sn Glycero 3 phosphoethanolamine | cytosol | - | pldB | -
LPLIPAL2ATG160: Lysophospholipase L2 acyltransferase 2 acyl glycerophosphoglycerol n C160 | 2 Acyl sn glycero 3 phosphoglycerol n C160 + Phosphatidylglycerol dihexadecanoyl n C160 -> acyl phosphatidylglycerol n C160 + Glycerophosphoglycerol | cytosol | - | pldB | -
PSSA160: Phosphatidylserine syntase n C160 | CDP 1 2 dihexadecanoylglycerol + L Serine -> CMP + H + phosphatidylserine dihexadecanoyl n C160 | cytosol | 2.7.8.8 | pssA | -
PSD160: Phosphatidylserine decarboxylase n C160 | H + phosphatidylserine dihexadecanoyl n C160 -> CO2 + phosphatidylethanolamine dihexadecanoyl n C160 | cytosol | 4.1.1.65 | psd | -
G3PAT161: glycerol 3 phosphate acyltransferase C161 | Glycerol 3 phosphate + cis hexadec 9 enoyl acyl carrier protein n C161 -> 1 hexadec 9 enoyl sn glycerol 3 phosphate + acyl carrier protein | cytosol | 2.3.1.15 | plsB | -
AGPAT161: 1 hexadec 7 enoyl sn glycerol 3 phosphate O acyltransferase n C161 | 1 hexadec 9 enoyl sn glycerol 3 phosphate + cis hexadec 9 enoyl acyl carrier protein n C161 -> acyl carrier protein + 1 2 dihexadec 9 enoyl sn glycerol 3 phosphate | cytosol | 2.3.1.51 | plsC | -
DASYN161: CDP diacylglycerol synthetase n C161 | CTP + H + 1 2 dihexadec 9 enoyl sn glycerol 3 phosphate -> CDP 1 2 dihexadec 9 enoylglycerol + Diphosphate | cytosol | 2.7.7.41 | cdsA | -
CDAPPA161: CDP Diacylglycerol pyrophostatase n C161 | CDP 1 2 dihexadec 9 enoylglycerol + H2O -> CMP + 2 H + 1 2 dihexadec 9 enoyl sn glycerol 3 phosphate | cytosol | 3.6.1.26 | cdh | -
PAPA161: Phosphatidate phosphatase n C161 | H2O + 1 2 dihexadec 9 enoyl sn glycerol 3 phosphate -> 1 2 Diacyl sn glycerol dihexadec 9 enoyl n C161 + Phosphate | cytosol | - | pgpB | -
DAGK161: diacylglycerol kinase n C161 | 1 2 Diacyl sn glycerol dihexadec 9 enoyl n C161 + ATP -> ADP + H + 1 2 dihexadec 9 enoyl sn glycerol 3 phosphate | cytosol | - | dgkA | -
PGSA161: Phosphatidylglycerol synthase n C161 | CDP 1 2 dihexadec 9 enoylglycerol + Glycerol 3 phosphate -> CMP + H + Phosphatidylglycerophosphate dihexadec 9 enoyl n C161 | cytosol | 2.7.8.5 | pgsA | -
PGPP161: phosphatidylglycerol phosphate phosphatase n C161 | H2O + Phosphatidylglycerophosphate dihexadec 9 enoyl n C161 -> Phosphatidylglycerol dihexadec 9 enoyl n C161 + Phosphate | cytosol | 3.1.3.27 | pgpA or pgpB | -
CFAS160G: cyclopropane fatty acid synthase Phosphatidylglycerol n C160 | 2 S Adenosyl L methionine + Phosphatidylglycerol dihexadec 9 enoyl n C161 -> 2 S Adenosyl L homocysteine + cyclopropane phosphatidylglycerol dihexadec 9 10 cyclo anoyl n C160 cyclo + 2 H | cytosol | 2.1.1.79 | cfa | -
LPLIPAL2ATE161: Lysophospholipase L2 acyltransferase 2 acyl glycerophosphoethanolamine n C161 | 2 Acyl sn glycero 3 phosphoethanolamine n C161 + Phosphatidylglycerol dihexadec 9 enoyl n C161 -> acyl phosphatidylglycerol n C161 + sn Glycero 3 phosphoethanolamine | cytosol | - | pldB | -
LPLIPAL2ATG161: Lysophospholipase L2 acyltransferase 2 acyl glycerophosphoglycerol n C161 | 2 Acyl sn glycero 3 phosphoglycerol n C161 + Phosphatidylglycerol dihexadec 9 enoyl n C161 -> acyl phosphatidylglycerol n C161 + Glycerophosphoglycerol | cytosol | - | pldB | -
PSSA161: Phosphatidylserine syntase n C161 | CDP 1 2 dihexadec 9 enoylglycerol + L Serine -> CMP + H + phosphatidylserine dihexadec 9 enoyl n C161 | cytosol | 2.7.8.8 | pssA | -
PSD161: Phosphatidylserine decarboxylase n C161 | H + phosphatidylserine dihexadec 9 enoyl n C161 -> CO2 + phosphatidylethanolamine dihexadec 9enoyl n C161 | cytosol | 4.1.1.65 | psd | -
CFAS160E: cyclopropane fatty acid synthase Phosphatidylethanolamine n C160 | 2 S Adenosyl L methionine + phosphatidylethanolamine dihexadec 9enoyl n C161 -> 2 S Adenosyl L homocysteine + cyclopropane phosphatidylethanolamine dihexadec 9 10 cyclo anoyl n C160 cyclo + 2 H | cytosol | 2.1.1.79 | cfa | -
G3PAT180: glycerol 3 phosphate acyltransferase C180 | Glycerol 3 phosphate + Octadecanoyl ACP n C180ACP -> 1 octadecanoyl sn glycerol 3 phosphate + acyl carrier protein | cytosol | 2.3.1.15 | plsB | -
AGPAT180: 1 octadecanoyl sn glycerol 3 phosphate O acyltransferase n C180 | 1 octadecanoyl sn glycerol 3 phosphate + Octadecanoyl ACP n C180ACP -> acyl carrier protein + 1 2 dioctadecanoyl sn glycerol 3 phosphate | cytosol | 2.3.1.51 | plsC | -
DASYN180: CDP diacylglycerol synthetase n C180 | CTP + H + 1 2 dioctadecanoyl sn glycerol 3 phosphate -> CDP 1 2 dioctadecanoylglycerol + Diphosphate | cytosol | 2.7.7.41 | cdsA | -
CDAPPA180: CDP Diacylglycerol pyrophostatase n C180 | CDP 1 2 dioctadecanoylglycerol + H2O -> CMP + 2 H + 1 2 dioctadecanoyl sn glycerol 3 phosphate | cytosol | 3.6.1.26 | cdh | -
PAPA180: Phosphatidate phosphatase n C180 | H2O + 1 2 dioctadecanoyl sn glycerol 3 phosphate -> 1 2 Diacyl sn glycerol dioctadecanoyl n C180 + Phosphate | cytosol | - | pgpB | -
DAGK180: diacylglycerol kinase n C180 | 1 2 Diacyl sn glycerol dioctadecanoyl n C180 + ATP -> ADP + H + 1 2 dioctadecanoyl sn glycerol 3 phosphate | cytosol | - | dgkA | -
PGSA180: Phosphatidylglycerol synthase n C180 | CDP 1 2 dioctadecanoylglycerol + Glycerol 3 phosphate -> CMP + H + Phosphatidylglycerophosphate dioctadecanoyl n C180 | cytosol | 2.7.8.5 | pgsA | -
PGPP180: phosphatidylglycerol phosphate phosphatase n C180 | H2O + Phosphatidylglycerophosphate dioctadecanoyl n C180 -> Phosphatidylglycerol dioctadecanoyl n C180 + Phosphate | cytosol | 3.1.3.27 | pgpA or pgpB | -
LPLIPAL2ATE180: Lysophospholipase L2 acyltransferase 2 acyl glycerophosphoethanolamine n C180 | 2 Acyl sn glycero 3 phosphoethanolamine n C180 + Phosphatidylglycerol dioctadecanoyl n C180 -> acyl phosphatidylglycerol n C180 + sn Glycero 3 phosphoethanolamine | cytosol | - | pldB | -
LPLIPAL2ATG180: Lysophospholipase L2 acyltransferase 2 acyl glycerophosphoglycerol n C180 | 2 Acyl sn glycero 3 phosphoglycerol n C180 + Phosphatidylglycerol dioctadecanoyl n C180 -> acyl phosphatidylglycerol n C180 + Glycerophosphoglycerol | cytosol | - | pldB | -
PSSA180: Phosphatidylserine syntase n C180 | CDP 1 2 dioctadecanoylglycerol + L Serine -> CMP + H + phosphatidylserine dioctadecanoyl n C180 | cytosol | 2.7.8.8 | pssA | -
PSD180: Phosphatidylserine decarboxylase n C180 | H + phosphatidylserine dioctadecanoyl n C180 -> CO2 + phosphatidylethanolamine dioctadecanoyl n C180 | cytosol | 4.1.1.65 | psd | -
G3PAT181: glycerol 3 phosphate acyltransferase C181 | Glycerol 3 phosphate + cis octadec 11 enoyl acyl carrier protein n C181 -> 1 octadec 11 enoyl sn glycerol 3 phosphate + acyl carrier protein | cytosol | 2.3.1.15 | plsB | -
AGPAT181: 1 octadec 7 enoyl sn glycerol 3 phosphate O acyltransferase n C181 | 1 octadec 11 enoyl sn glycerol 3 phosphate + cis octadec 11 enoyl acyl carrier protein n C181 -> acyl carrier protein + 1 2 dioctadec 11 enoyl sn glycerol 3 phosphate | cytosol | 2.3.1.51 | plsC | -
DASYN181: CDP diacylglycerol synthetase n C181 | CTP + H + 1 2 dioctadec 11 enoyl sn glycerol 3 phosphate -> CDP 1 2 dioctadec 11 enoylglycerol + Diphosphate | cytosol | 2.7.7.41 | cdsA | -
CDAPPA181: CDP Diacylglycerol pyrophostatase n C181 | CDP 1 2 dioctadec 11 enoylglycerol + H2O -> CMP + 2 H + 1 2 dioctadec 11 enoyl sn glycerol 3 phosphate | cytosol | 3.6.1.26 | cdh | -
PAPA181: Phosphatidate phosphatase n C181 | H2O + 1 2 dioctadec 11 enoyl sn glycerol 3 phosphate -> 1 2 Diacyl sn glycerol dioctadec 11 enoyl n C181 + Phosphate | cytosol | - | pgpB | -
DAGK181: diacylglycerol kinase n C181 | 1 2 Diacyl sn glycerol dioctadec 11 enoyl n C181 + ATP -> ADP + H + 1 2 dioctadec 11 enoyl sn glycerol 3 phosphate | cytosol | - | dgkA | -
PGSA181: Phosphatidylglycerol synthase n C181 | CDP 1 2 dioctadec 11 enoylglycerol + Glycerol 3 phosphate -> CMP + H + Phosphatidylglycerophosphate dioctadec 11 enoyl n C181 | cytosol | 2.7.8.5 | pgsA | -
PGPP181: phosphatidylglycerol phosphate phosphatase n C181 | H2O + Phosphatidylglycerophosphate dioctadec 11 enoyl n C181 -> Phosphatidylglycerol dioctadec 11 enoyl n C181 + Phosphate | cytosol | 3.1.3.27 | pgpB or pgpA | -
CFAS180G: cyclopropane fatty acid synthase Phosphatidylglycerol n C180 | 2 S Adenosyl L methionine + Phosphatidylglycerol dioctadec 11 enoyl n C181 -> 2 S Adenosyl L homocysteine + cyclopropane phosphatidylglycerol dioctadec 11 12 cyclo anoyl n C180 cyclo + 2 H | cytosol | 2.1.1.79 | cfa | -
LPLIPAL2ATE181: Lysophospholipase L2 acyltransferase 2 acyl glycerophosphoethanolamine n C181 | 2 Acyl sn glycero 3 phosphoethanolamine n C181 + Phosphatidylglycerol dioctadec 11 enoyl n C181 -> acyl phosphatidylglycerol n C181 + sn Glycero 3 phosphoethanolamine | cytosol | - | pldB | -
LPLIPAL2ATG181: Lysophospholipase L2 acyltransferase 2 acyl glycerophosphoglycerol n C181 | 2 Acyl sn glycero 3 phosphoglycerol n C181 + Phosphatidylglycerol dioctadec 11 enoyl n C181 -> acyl phosphatidylglycerol n C181 + Glycerophosphoglycerol | cytosol | - | pldB | -
PSSA181: Phosphatidylserine syntase n C181 | CDP 1 2 dioctadec 11 enoylglycerol + L Serine -> CMP + H + phosphatidylserine dioctadec 11 enoyl n C181 | cytosol | 2.7.8.8 | pssA | -
PSD181: Phosphatidylserine decarboxylase n C181 | H + phosphatidylserine dioctadec 11 enoyl n C181 -> CO2 + phosphatidylethanolamine dioctadec 11 enoyl n C181 | cytosol | 4.1.1.65 | psd | -
CFAS180E: cyclopropane fatty acid synthase Phosphatidylethanolamine n C180 | 2 S Adenosyl L methionine + phosphatidylethanolamine dioctadec 11 enoyl n C181 -> 2 S Adenosyl L homocysteine + cyclopropane phosphatidylethanolamine dioctadec 11 12 cyclo anoyl n C180 cyclo + 2 H | cytosol | 2.1.1.79 | cfa | -
PSSA140: Phosphatidylserine syntase n C140 | CDP 1 2 ditetradecanoylglycerol + L Serine -> CMP + H + phosphatidylserine ditetradecanoyl n C140 | cytosol | - | pssA | -
PSD140: Phosphatidylserine decarboxylase n C140 | H + phosphatidylserine ditetradecanoyl n C140 -> CO2 + phosphatidylethanolamine ditetradecanoyl n C140 | cytosol | - | psd | -
LPLIPAL2ATG120: Lysophospholipase L2 acyltransferase 2 acyl glycerophosphoglycerol n C120 | 2 Acyl sn glycero 3 phosphoglycerol n C120 + Phosphatidylglycerol didodecanoyl n C120 -> acyl phosphatidylglycerol n C120 + Glycerophosphoglycerol | cytosol | - | pldB | -
PSSA120: Phosphatidylserine syntase n C120 | CDP 1 2 didodecanoylglycerol + L Serine -> CMP + H + phosphatidylserine didodecanoyl n C120 | cytosol | 2.7.8.8 | pssA | -
PSD120: Phosphatidylserine decarboxylase n C120 | H + phosphatidylserine didodecanoyl n C120 -> CO2 + phosphatidylethanolamine didodecanoyl n C120 | cytosol | 4.1.1.65 | psd | -
GPDDA1pp: Glycerophosphodiester phosphodiesterase Glycerophosphocholine | sn Glycero 3 phosphocholine + H2O -> Choline + Glycerol 3 phosphate + H | periplasm | 3.1.4.2, 3.1.4.46 | glpQ | -
GPDDA3: Glycerophosphodiester phosphodiesterase Glycerophosphoserine | Glycerophosphoserine + H2O -> Glycerol 3 phosphate + H + L Serine | cytosol | 3.1.4.46 | ugpQ | -
GPDDA3pp: Glycerophosphodiester phosphodiesterase Glycerophosphoserine | Glycerophosphoserine + H2O -> Glycerol 3 phosphate + H + L Serine | periplasm | 3.1.4.46 | glpQ | -
GPDDA5: Glycerophosphodiester phosphodiesterase Glycerophosphoinositol | sn Glycero 3 phospho 1 inositol + H2O -> Glycerol 3 phosphate + H + myo Inositol | cytosol | 3.1.4.44 | ugpQ | -
GPDDA5pp: Glycerophosphodiester phosphodiesterase Glycerophosphoinositol | sn Glycero 3 phospho 1 inositol + H2O -> Glycerol 3 phosphate + H + myo Inositol | periplasm | 3.1.4.44 | glpQ | -
LPLIPAL2A120: Lysophospholipase L2 2 acylglycerophosphotidate n C120 | 2 dodecanoyl sn glycerol 3 phosphate + H2O -> Dodecanoate n C120 + Glycerol 3 phosphate + 2 H | cytosol | 3.1.1.5 | pldB | -
2AGPEAT120: 2 acyl glycerophospho ethanolamine acyltransferase n C120 | 2 Acyl sn glycero 3 phosphoethanolamine n C120 + ATP + Dodecanoate n C120 -> AMP + phosphatidylethanolamine didodecanoyl n C120 + Diphosphate | cytosol | - | aas | -
2AGPGAT120: 2 acyl glycerophospho glycerol acyltransferase n C120 | 2 Acyl sn glycero 3 phosphoglycerol n C120 + ATP + Dodecanoate n C120 -> AMP + Phosphatidylglycerol didodecanoyl n C120 + Diphosphate | cytosol | - | aas | -
LPLIPAL2A140: Lysophospholipase L2 2 acylglycerophosphotidate n C140 | 2 tetradecanoyl sn glycerol 3 phosphate + H2O -> Glycerol 3 phosphate + 2 H + tetradecanoate n C140 | cytosol | 3.1.1.5 | pldB | -
2AGPEAT140: 2 acyl glycerophospho ethanolamine acyltransferase n C140 | 2 Acyl sn glycero 3 phosphoethanolamine n C140 + ATP + tetradecanoate n C140 -> AMP + phosphatidylethanolamine ditetradecanoyl n C140 + Diphosphate | cytosol | - | aas | -
2AGPGAT140: 2 acyl glycerophospho glycerol acyltransferase n C140 | 2 Acyl sn glycero 3 phosphoglycerol n C140 + ATP + tetradecanoate n C140 -> AMP + Phosphatidylglycerol ditetradecanoyl n C140 + Diphosphate | cytosol | - | aas | -
LPLIPAL2A141: Lysophospholipase L2 2 acylglycerophosphotidate n C141 | 2 tetradec 7 enoyl sn glycerol 3 phosphate + H2O -> Glycerol 3 phosphate + 2 H + tetradecenoate n C141 | cytosol | 3.1.1.5 | pldB | -
2AGPEAT141: 2 acyl glycerophospho ethanolamine acyltransferase n C141 | 2 Acyl sn glycero 3 phosphoethanolamine n C141 + ATP + tetradecenoate n C141 -> AMP + phosphatidylethanolamine ditetradec 7 enoyl n C141 + Diphosphate | cytosol | - | aas | -
2AGPGAT141: 2 acyl glycerophospho glycerol acyltransferase n C141 | 2 Acyl sn glycero 3 phosphoglycerol n C141 + ATP + tetradecenoate n C141 -> AMP + Phosphatidylglycerol ditetradec 7 enoyl n C141 + Diphosphate | cytosol | - | aas | -
LPLIPAL2A160: Lysophospholipase L2 2 acylglycerophosphotidate n C160 | 2 hexadecanoyl sn glycerol 3 phosphate + H2O -> Glycerol 3 phosphate + 2 H + Hexadecanoate n C160 | cytosol | 3.1.1.5 | pldB | -
2AGPEAT160: 2 acyl glycerophospho ethanolamine acyltransferase n C160 | 2 Acyl sn glycero 3 phosphoethanolamine n C160 + ATP + Hexadecanoate n C160 -> AMP + phosphatidylethanolamine dihexadecanoyl n C160 + Diphosphate | cytosol | 2.3.1.40 | aas | -
2AGPGAT160: 2 acyl glycerophospho glycerol acyltransferase n C160 | 2 Acyl sn glycero 3 phosphoglycerol n C160 + ATP + Hexadecanoate n C160 -> AMP + Phosphatidylglycerol dihexadecanoyl n C160 + Diphosphate | cytosol | - | aas | -
LPLIPAL2A161: Lysophospholipase L2 2 acylglycerophosphotidate n C161 | 2 hexadec 9 enoyl sn glycerol 3 phosphate + H2O -> Glycerol 3 phosphate + 2 H + Hexadecenoate n C161 | cytosol | - | pldB | -
2AGPEAT161: 2 acyl glycerophospho ethanolamine acyltransferase n C161 | 2 Acyl sn glycero 3 phosphoethanolamine n C161 + ATP + Hexadecenoate n C161 -> AMP + phosphatidylethanolamine dihexadec 9enoyl n C161 + Diphosphate | cytosol | - | aas | -
2AGPGAT161: 2 acyl glycerophospho glycerol acyltransferase n C161 | 2 Acyl sn glycero 3 phosphoglycerol n C161 + ATP + Hexadecenoate n C161 -> AMP + Phosphatidylglycerol dihexadec 9 enoyl n C161 + Diphosphate | cytosol | - | aas | -
LPLIPAL2A180: Lysophospholipase L2 2 acylglycerophosphotidate n C180 | 2 octadecanoyl sn glycerol 3 phosphate + H2O -> Glycerol 3 phosphate + 2 H + octadecanoate n C180 | cytosol | 3.1.1.5 | pldB | -
2AGPEAT180: 2 acyl glycerophospho ethanolamine acyltransferase n C180 | 2 Acyl sn glycero 3 phosphoethanolamine n C180 + ATP + octadecanoate n C180 -> AMP + phosphatidylethanolamine dioctadecanoyl n C180 + Diphosphate | cytosol | 2.3.1.40 | aas | -